Biosynthesis of secondary metabolites - Nitrospira moscoviensis (part 2 of 2)
KEGG pathway nmv01110
Organism: Nitrospira moscoviensis (Prokaryotes > Bacteria > Nitrospirota > Nitrospira)
Derived from the reference map by orthology, which does not show that the pathway is active here.

[Further reactions]
* Chorismate <=> Prephenate (R01715, EC 5.4.99.5). Catalysed by chorismate mutase / prephenate dehydratase: pheA (NITMOv2_0352).
* Prephenate <=> Phenylpyruvate. Prephenate <=> Phenylpyruvate + H2O + CO2 (R01373, EC 4.2.1.51). Catalysed by chorismate mutase / prephenate dehydratase: pheA.
* Phenylpyruvate <=> L-Phenylalanine. L-Phenylalanine + 2-Oxoglutarate <=> Phenylpyruvate + L-Glutamate (R00694, EC 2.6.1.1, 2.6.1.9). Catalysed by aspartate aminotransferase: aspC (NITMOv2_2051); histidinol-phosphate aminotransferase: hisC.
* Fe-coproporphyrin III <=> Heme. Fe-coproporphyrin III + 2 S-Adenosyl-L-methionine <=> Heme + 2 CO2 + 2 5'-Deoxyadenosine + 2 L-Methionine (R12002, EC 1.3.98.6). Catalysed by AdoMet-dependent heme synthase: NITMOv2_0497.
* L-Arogenate <=> L-Phenylalanine. L-Arogenate <=> L-Phenylalanine + H2O + CO2 (R00691, EC 4.2.1.51). Catalysed by chorismate mutase / prephenate dehydratase: pheA.
* trans,trans-Farnesyl diphosphate <=> di-trans,poly-cis-Undecaprenyl diphosphate. trans,trans-Farnesyl diphosphate + 8 Isopentenyl diphosphate <=> di-trans,poly-cis-Undecaprenyl diphosphate + 8 Diphosphate (R06447, EC 2.5.1.31). Catalysed by undecaprenyl diphosphate synthase: ispU (NITMOv2_1411).
* trans,trans-Farnesyl diphosphate <=> all-trans-Octaprenyl diphosphate. trans,trans-Farnesyl diphosphate + 5 Isopentenyl diphosphate <=> all-trans-Octaprenyl diphosphate + 5 Diphosphate (R09248, EC 2.5.1.90). Catalysed by octaprenyl-diphosphate synthase: ispB (NITMOv2_3737).
* Acyl-carrier protein + Malonyl-CoA <=> Malonyl-[acyl-carrier protein]. Malonyl-CoA + Acyl-carrier protein <=> CoA + Malonyl-[acyl-carrier protein] (R01626, EC 2.3.1.39). Catalysed by [acyl-carrier-protein] S-malonyltransferase: fabD (NITMOv2_0658).
* Acetyl-CoA + Oxaloacetate <=> Citrate. ATP + Citrate + CoA <=> ADP + Orthophosphate + Acetyl-CoA + Oxaloacetate (R00352, EC 2.3.3.8). Catalysed by ATP-citrate lyase alpha-subunit: aclA (NITMOv2_0691); ATP-citrate lyase beta-subunit: aclB (NITMOv2_0690).
* Acetyl-CoA <=> Malonyl-CoA. ATP + Acetyl-CoA + HCO3- <=> ADP + Orthophosphate + Malonyl-CoA (R00742, EC 6.4.1.2). Catalysed by acetyl-CoA carboxylase, biotin carboxylase subunit: accC (NITMOv2_2072); acetyl-CoA carboxylase carboxyl transferase subunit alpha: accA (NITMOv2_2041); acetyl-CoA carboxylase carboxyl transferase subunit beta: accD (NITMOv2_1441); acetyl-CoA carboxylase biotin carboxyl carrier protein: accB (NITMOv2_2073).
* Acetate <=> Acetyl-CoA. ATP + Acetate + CoA <=> AMP + Diphosphate + Acetyl-CoA (R00235, EC 6.2.1.1). Catalysed by acetyl-CoA synthetase: acsA (NITMOv2_3181).
* Malonyl-CoA <=> Dodecanoyl-[acyl-carrier protein]. Malonyl-CoA + Acetyl-CoA <=> Dodecanoyl-[acyl-carrier protein] (R11671). Catalysed by 3-oxoacyl-[acyl-carrier protein] reductase: NITMOv2_0018, fabG (NITMOv2_0659), fabG (NITMOv2_2002), fabG (NITMOv2_2069), fabG (NITMOv2_4085); enoyl-[acyl-carrier protein] reductase I: fabI (NITMOv2_0232); [acyl-carrier-protein] S-malonyltransferase: fabD.
* L-Aspartate <=> Oxaloacetate. L-Aspartate + 2-Oxoglutarate <=> Oxaloacetate + L-Glutamate (R00355, EC 2.6.1.1). Catalysed by aspartate aminotransferase: aspC.
* Pyruvate <=> Phosphoenolpyruvate. ATP + Pyruvate <=> ADP + Phosphoenolpyruvate (R00200, EC 2.7.1.40). Catalysed by pyruvate kinase: pykA (NITMOv2_1056), pyk (NITMOv2_4606).
* Pyruvate <=> Acetyl-CoA. Pyruvate + CoA + NAD+ <=> Acetyl-CoA + CO2 + NADH + H+ (R00209, EC 1.2.1.104). Catalysed by pyruvate dehydrogenase E1 component: pdhA (NITMOv2_4048); dihydrolipoyl dehydrogenase: lpd; pyruvate dehydrogenase E2 component (dihydrolipoyllysine-residue acetyltransferase): aceF (NITMOv2_4049).
* Pyruvate <=> Acetyl-CoA. 2 Reduced ferredoxin + Acetyl-CoA + CO2 + 2 H+ <=> 2 Oxidized ferredoxin + Pyruvate + CoA (R01196, EC 1.2.7.1). Catalysed by pyruvate ferredoxin oxidoreductase alpha subunit: forA (NITMOv2_0682), porA (NITMOv2_0814); pyruvate ferredoxin oxidoreductase beta subunit: forB (NITMOv2_0678), porB (NITMOv2_0813), forB (NITMOv2_1906); pyruvate ferredoxin oxidoreductase delta subunit: porE (NITMOv2_0811); pyruvate ferredoxin oxidoreductase gamma subunit: forC (NITMOv2_0679), porC (NITMOv2_0812).
* Dopamine <=> 3,4-Dihydroxyphenylacetaldehyde. Dopamine + H2O + Oxygen <=> 3,4-Dihydroxyphenylacetaldehyde + Ammonia + Hydrogen peroxide (R04300, EC 1.4.3.4). Catalysed by monoamine oxidase: NITMOv2_3613.
* L-Tyrosine <=> 3-(4-Hydroxyphenyl)pyruvate. L-Tyrosine + 2-Oxoglutarate <=> 3-(4-Hydroxyphenyl)pyruvate + L-Glutamate (R00734, EC 2.6.1.1, 2.6.1.9). Catalysed by aspartate aminotransferase: aspC; histidinol-phosphate aminotransferase: hisC.
* Dimethylallyl diphosphate <=> tRNA containing 6-isopentenyladenosine. Dimethylallyl diphosphate + tRNA adenine <=> Diphosphate + tRNA containing 6-isopentenyladenosine (R01122, EC 2.5.1.75). Catalysed by tRNA dimethylallyltransferase: miaA (NITMOv2_3691).
* Dimethylallyl diphosphate <=> 1-Hydroxy-2-methyl-2-butenyl 4-diphosphate. Dimethylallyl diphosphate + 2 Oxidized ferredoxin + H2O <=> 1-Hydroxy-2-methyl-2-butenyl 4-diphosphate + 2 Reduced ferredoxin + 2 H+ (R08210, EC 1.17.7.4). Catalysed by 4-hydroxy-3-methylbut-2-en-1-yl diphosphate reductase: ispH.
* Menaquinone <=> Menaquinol. Menaquinone + H+ + NADH <=> Menaquinol + NAD+ (R02964, EC 1.6.5.2). Catalysed by NAD(P)H dehydrogenase (quinone): wrbA (NITMOv2_3605).
* Phylloquinol <=> Phylloquinone. Phylloquinone + NADH + H+ <=> Phylloquinol + NAD+ (R03816, EC 1.6.5.2). Catalysed by NAD(P)H dehydrogenase (quinone): wrbA.
* 2-Oxoglutarate <=> Succinyl-CoA. 2-Oxoglutarate + CoA + NAD+ <=> Succinyl-CoA + CO2 + NADH + H+ (R08549, EC 1.2.1.105). Catalysed by dihydrolipoyl dehydrogenase: lpd.
* L-Glutamate <=> 2-Oxoglutarate. 2 L-Glutamate + NADP+ <=> L-Glutamine + 2-Oxoglutarate + NADPH + H+ (R00114, EC 1.4.1.13). Catalysed by glutamate synthase (NADPH) small chain: gltD (NITMOv2_3735).
* L-Glutamate <=> L-Glutamyl 5-phosphate. ATP + L-Glutamate <=> ADP + L-Glutamyl 5-phosphate (R00239, EC 2.7.2.11). Catalysed by glutamate 5-kinase: proB (NITMOv2_0974).
* L-Glutamate <=> N-Acetyl-L-glutamate. Acetyl-CoA + L-Glutamate <=> CoA + N-Acetyl-L-glutamate (R00259, EC 2.3.1.1). Catalysed by glutamate N-acetyltransferase / amino-acid N-acetyltransferase: argJ (NITMOv2_1759).
* N-Acetyl-L-glutamate <=> N-Acetyl-L-glutamate 5-phosphate. ATP + N-Acetyl-L-glutamate <=> ADP + N-Acetyl-L-glutamate 5-phosphate (R02649, EC 2.7.2.8). Catalysed by acetylglutamate kinase: argB (NITMOv2_0216).
* Uroporphyrinogen I <=> Coproporphyrinogen I. Uroporphyrinogen I <=> Coproporphyrinogen I + 4 CO2 (R04972, EC 4.1.1.37). Catalysed by uroporphyrinogen decarboxylase: hemE.
* Coproporphyrinogen III <=> Coproporphyrin III. Coproporphyrinogen III + 3 Oxygen <=> Coproporphyrin III + 3 Hydrogen peroxide (R04178, EC 1.3.3.15). Catalysed by protoporphyrinogen/coproporphyrinogen III oxidase: hemY.
* 3-Phospho-D-glycerate <=> 3-Phospho-D-glyceroyl phosphate. ATP + 3-Phospho-D-glycerate <=> ADP + 3-Phospho-D-glyceroyl phosphate (R01512, EC 2.7.2.3). Catalysed by phosphoglycerate kinase: pgk (NITMOv2_0983).
* 3-Phospho-D-glycerate <=> 3-Phosphonooxypyruvate. 3-Phospho-D-glycerate + NAD+ <=> 3-Phosphonooxypyruvate + NADH + H+ (R01513, EC 1.1.1.95). Catalysed by D-3-phosphoglycerate dehydrogenase / 2-oxoglutarate reductase: serA (NITMOv2_3776).
* L-Serine <=> O-Phospho-L-serine. O-Phospho-L-serine + H2O <=> L-Serine + Orthophosphate (R00582, EC 3.1.3.3). Catalysed by phosphoserine / homoserine phosphotransferase: thrH.
* L-Homocysteine <=> L-Methionine. 5-Methyltetrahydrofolate + L-Homocysteine <=> Tetrahydrofolate + L-Methionine (R00946, EC 2.1.1.13). Catalysed by 5-methyltetrahydrofolate--homocysteine methyltransferase: metH (NITMOv2_2366).
* 2-(2'-Methylthio)ethylmalic acid <=> 3-(2'-Methylthio)ethylmalic acid (R08620, EC 4.2.1.170). Catalysed by 3-isopropylmalate/(R)-2-methylmalate dehydratase large subunit: leuC.
* 2-Oxo-5-methylthiopentanoic acid <=> Homomethionine. 2-Oxo-5-methylthiopentanoic acid + L-Amino acid <=> Homomethionine + 2-Oxo acid (R08622, EC 2.6.1.-). Catalysed by branched-chain amino acid aminotransferase: ilvE.
* D-Glycerate <=> 2-Phospho-D-glycerate. D-Glycerate + ATP <=> 2-Phospho-D-glycerate + ADP (R08572, EC 2.7.1.165). Catalysed by glycerate 2-kinase: gck (NITMOv2_0413).
* 2-Phospho-D-glycerate <=> Phosphoenolpyruvate. 2-Phospho-D-glycerate <=> Phosphoenolpyruvate + H2O (R00658, EC 4.2.1.11). Catalysed by enolase 1/2/3: eno (NITMOv2_3428).
* 2-Phospho-D-glycerate <=> 3-Phospho-D-glycerate (R01518, EC 5.4.2.11, 5.4.2.12). Catalysed by 2,3-bisphosphoglycerate-dependent phosphoglycerate mutase: gpmA (NITMOv2_0395); 2,3-bisphosphoglycerate-independent phosphoglycerate mutase: apgM (NITMOv2_4466).
* Ammonia <=> L-Glutamine. L-Glutamine + H2O <=> L-Glutamate + Ammonia (R00256, EC 3.5.1.2, 6.3.5.5). Catalysed by carbamoyl-phosphate synthase large subunit: carB; carbamoyl-phosphate synthase small subunit: carA; phosphoribosylformylglycinamidine synthase subunit PurQ / glutaminase: purQ (NITMOv2_1305).
* L-Proline <=> (S)-1-Pyrroline-5-carboxylate. L-Proline + NAD+ <=> (S)-1-Pyrroline-5-carboxylate + NADH + H+ (R01248, EC 1.5.1.2). Catalysed by pyrroline-5-carboxylate reductase: proC (NITMOv2_0631).
* L-Proline <=> (S)-1-Pyrroline-5-carboxylate. L-Proline + NADP+ <=> (S)-1-Pyrroline-5-carboxylate + NADPH + H+ (R01251, EC 1.5.1.2). Catalysed by pyrroline-5-carboxylate reductase: proC.
* L-Proline <=> (S)-1-Pyrroline-5-carboxylate. L-Proline + Quinone <=> (S)-1-Pyrroline-5-carboxylate + Hydroquinone (R01253, EC 1.5.5.2). Catalysed by RHH-type transcriptional regulator, proline utilization regulon repressor / proline dehydrogenase / delta 1-pyrroline-5-carboxylate dehydrogenase: putA (NITMOv2_2067).
* CDP-diacylglycerol <=> Phosphatidylserine. CDP-diacylglycerol + L-Serine <=> CMP + Phosphatidylserine (R01800, EC 2.7.8.8). Catalysed by CDP-diacylglycerol---serine O-phosphatidyltransferase: pssA (NITMOv2_0857).
* Phosphatidylserine <=> Phosphatidylethanolamine. Phosphatidylserine <=> Phosphatidylethanolamine + CO2 (R02055, EC 4.1.1.65). Catalysed by phosphatidylserine decarboxylase: psd (NITMOv2_0856).
* Phosphatidate <=> CDP-diacylglycerol. CTP + Phosphatidate <=> Diphosphate + CDP-diacylglycerol (R01799, EC 2.7.7.41). Catalysed by phosphatidate cytidylyltransferase: ynbB (NITMOv2_1073), cdsA (NITMOv2_1410).
* Phosphatidate <=> 1-Acyl-sn-glycerol 3-phosphate. Phosphatidate + CoA <=> 1-Acyl-sn-glycerol 3-phosphate + Acyl-CoA (R02241, EC 2.3.1.51). Catalysed by 1-acyl-sn-glycerol-3-phosphate acyltransferase: NITMOv2_0358.
* Phosphatidylethanolamine <=> Phosphatidyl-N-methylethanolamine. S-Adenosyl-L-methionine + Phosphatidylethanolamine <=> S-Adenosyl-L-homocysteine + Phosphatidyl-N-methylethanolamine (R02056, EC 2.1.1.17). Catalysed by phosphatidylethanolamine/phosphatidyl-N-methylethanolamine N-methyltransferase: pmtA (NITMOv2_0425).
* Phosphatidyl-N-methylethanolamine <=> Phosphatidyl-N-dimethylethanolamine. S-Adenosyl-L-methionine + Phosphatidyl-N-methylethanolamine <=> S-Adenosyl-L-homocysteine + Phosphatidyl-N-dimethylethanolamine (R03424, EC 2.1.1.71). Catalysed by phosphatidylethanolamine/phosphatidyl-N-methylethanolamine N-methyltransferase: pmtA.
* Phosphatidyl-N-dimethylethanolamine <=> Phosphatidylcholine. S-Adenosyl-L-methionine + Phosphatidyl-N-dimethylethanolamine <=> S-Adenosyl-L-homocysteine + Phosphatidylcholine (R01320, EC 2.1.1.71). Catalysed by phosphatidylethanolamine/phosphatidyl-N-methylethanolamine N-methyltransferase: pmtA.
* ADP <=> ATP. ATP + NDP <=> ADP + Nucleoside triphosphate (R00331, EC 2.7.4.6). Catalysed by nucleoside-diphosphate kinase: ndk (NITMOv2_1817).
* L-Glutamate 5-semialdehyde <=> L-Glutamyl 5-phosphate. L-Glutamate 5-semialdehyde + Orthophosphate + NADP+ <=> L-Glutamyl 5-phosphate + NADPH + H+ (R03313, EC 1.2.1.41). Catalysed by glutamate-5-semialdehyde dehydrogenase: proA (NITMOv2_1701), proA (NITMOv2_3357).
* N-Acetyl-L-glutamate 5-semialdehyde <=> N-Acetyl-L-glutamate 5-phosphate. N-Acetyl-L-glutamate 5-semialdehyde + Orthophosphate + NADP+ <=> N-Acetyl-L-glutamate 5-phosphate + NADPH + H+ (R03443, EC 1.2.1.38). Catalysed by N-acetyl-gamma-glutamyl-phosphate reductase: argC (NITMOv2_1760).
* sn-Glycerol 3-phosphate <=> Glycerone phosphate. sn-Glycerol 3-phosphate + NAD+ <=> Glycerone phosphate + NADH + H+ (R00842, EC 1.1.1.94). Catalysed by glycerol-3-phosphate dehydrogenase (NAD(P)+): gpsA (NITMOv2_0480).
* sn-Glycerol 3-phosphate <=> Glycerone phosphate. sn-Glycerol 3-phosphate + NADP+ <=> Glycerone phosphate + NADPH + H+ (R00844, EC 1.1.1.94). Catalysed by glycerol-3-phosphate dehydrogenase (NAD(P)+): gpsA.
* sn-Glycerol 3-phosphate <=> Glycerone phosphate. sn-Glycerol 3-phosphate + FAD <=> Glycerone phosphate + FADH2 (R00848, EC 1.1.5.3). Catalysed by glycerol-3-phosphate dehydrogenase subunit C: NITMOv2_3017, NITMOv2_4340.
* sn-Glycerol 3-phosphate <=> 1-Acyl-sn-glycerol 3-phosphate. Acyl phosphate + sn-Glycerol 3-phosphate <=> 1-Acyl-sn-glycerol 3-phosphate + Orthophosphate (R12241, EC 2.3.1.275). Catalysed by acyl phosphate:glycerol-3-phosphate acyltransferase: plsY (NITMOv2_3306).
* D-Ribulose 5-phosphate <=> D-Xylulose 5-phosphate (R01529, EC 5.1.3.1). Catalysed by ribulose-phosphate 3-epimerase: cbbE (NITMOv2_0323).
* 2-Polyprenyl-6-methoxy-1,4-benzoquinone <=> 2-Polyprenyl-3-methyl-6-methoxy-1,4-benzoquinone. 2-Polyprenyl-6-methoxy-1,4-benzoquinone + S-Adenosyl-L-methionine <=> 2-Polyprenyl-3-methyl-6-methoxy-1,4-benzoquinone + S-Adenosyl-L-homocysteine (R08774). Catalysed by demethylmenaquinone methyltransferase / 2-methoxy-6-polyprenyl-1,4-benzoquinol methylase: ubiE.
* D-Fructose 6-phosphate <=> D-Fructose 1,6-bisphosphate. ATP + D-Fructose 6-phosphate <=> ADP + D-Fructose 1,6-bisphosphate (R00756, EC 2.7.1.11). Catalysed by 6-phosphofructokinase 1: NITMOv2_1057; ATP-dependent phosphofructokinase / diphosphate-dependent phosphofructokinase: NITMOv2_3820.
* D-Fructose 1,6-bisphosphate <=> Glycerone phosphate + D-Glyceraldehyde 3-phosphate (R01068, EC 4.1.2.13). Catalysed by fructose-bisphosphate aldolase, class I: fbaB (NITMOv2_3473).
* D-Glyceraldehyde 3-phosphate <=> Glycerone phosphate (R01015, EC 5.3.1.1). Catalysed by triosephosphate isomerase (TIM): tpiA (NITMOv2_0982).
* D-Glyceraldehyde 3-phosphate <=> 3-Phospho-D-glyceroyl phosphate. D-Glyceraldehyde 3-phosphate + Orthophosphate + NAD+ <=> 3-Phospho-D-glyceroyl phosphate + NADH + H+ (R01061, EC 1.2.1.12). Catalysed by glyceraldehyde 3-phosphate dehydrogenase (phosphorylating): gapA (NITMOv2_0984), gapA (NITMOv2_2655).
* D-Glyceraldehyde 3-phosphate + D-Fructose 6-phosphate <=> D-Erythrose 4-phosphate + D-Xylulose 5-phosphate. D-Fructose 6-phosphate + D-Glyceraldehyde 3-phosphate <=> D-Erythrose 4-phosphate + D-Xylulose 5-phosphate (R01067, EC 2.2.1.1). Catalysed by transketolase: Tktl (NITMOv2_3198).
* D-Glyceraldehyde 3-phosphate + Sedoheptulose 7-phosphate <=> D-Xylulose 5-phosphate + D-Ribose 5-phosphate. Sedoheptulose 7-phosphate + D-Glyceraldehyde 3-phosphate <=> D-Ribose 5-phosphate + D-Xylulose 5-phosphate (R01641, EC 2.2.1.1). Catalysed by transketolase: Tktl.
* D-Ribose 5-phosphate <=> 5-Phospho-alpha-D-ribose 1-diphosphate. ATP + D-Ribose 5-phosphate <=> AMP + 5-Phospho-alpha-D-ribose 1-diphosphate (R01049, EC 2.7.6.1). Catalysed by ribose-phosphate pyrophosphokinase: prsA (NITMOv2_0641).
* D-Ribose 5-phosphate <=> D-Ribulose 5-phosphate (R01056, EC 5.3.1.6). Catalysed by ribose 5-phosphate isomerase A: rpiA (NITMOv2_0272).
* D-Glyceraldehyde 3-phosphate + Sedoheptulose 7-phosphate <=> D-Erythrose 4-phosphate + D-Fructose 6-phosphate. Sedoheptulose 7-phosphate + D-Glyceraldehyde 3-phosphate <=> D-Erythrose 4-phosphate + D-Fructose 6-phosphate (R08575, EC 2.2.1.2). Catalysed by transaldolase: tal (NITMOv2_0410), tal (NITMOv2_2656).
* D-Fructose 6-phosphate <=> D-Fructose 1,6-bisphosphate. D-Fructose 1,6-bisphosphate + H2O <=> D-Fructose 6-phosphate + Orthophosphate (R00762, EC 3.1.3.11). Catalysed by fructose-1,6-bisphosphatase I: fbp (NITMOv2_3474).
* D-Fructose 6-phosphate <=> D-Fructose 1,6-bisphosphate. Diphosphate + D-Fructose 6-phosphate <=> Orthophosphate + D-Fructose 1,6-bisphosphate (R00764, EC 2.7.1.90). Catalysed by ATP-dependent phosphofructokinase / diphosphate-dependent phosphofructokinase: NITMOv2_3820.
* 2-Oxoadipate <=> Glutaryl-CoA. 2-Oxoadipate + CoA + NAD+ <=> Glutaryl-CoA + CO2 + NADH + H+ (R01933, EC 1.2.1.-). Catalysed by dihydrolipoyl dehydrogenase: lpd.
* Indole <=> L-Tryptophan. L-Serine + Indole <=> L-Tryptophan + H2O (R00674, EC 4.2.1.20). Catalysed by tryptophan synthase alpha chain: trpA; tryptophan synthase beta chain: trpB.
* L-Arginine <=> Agmatine. L-Arginine <=> Agmatine + CO2 (R00566, EC 4.1.1.19). Catalysed by arginine decarboxylase: pdaD (NITMOv2_4298).
* N1-(3-Aminopropyl)agmatine <=> Spermidine. N1-(3-Aminopropyl)agmatine + H2O <=> Spermidine + Urea (R10347, EC 3.5.3.24). Catalysed by N1-aminopropylagmatine ureohydrolase: speB (NITMOv2_4297).
* Isocitrate <=> 2-Oxoglutarate. Isocitrate + NAD+ <=> 2-Oxoglutarate + CO2 + NADH + H+ (R00709, EC 1.1.1.41). Catalysed by isocitrate dehydrogenase (NAD+): IDH (NITMOv2_2967), icd (NITMOv2_3291).
* Isocitrate <=> Oxalosuccinate. Isocitrate + NADP+ <=> Oxalosuccinate + NADPH + H+ (R01899, EC 1.1.1.42). Catalysed by isocitrate dehydrogenase: idh (NITMOv2_0693).
* Oxalosuccinate <=> 2-Oxoglutarate. Oxalosuccinate <=> 2-Oxoglutarate + CO2 (R00268, EC 1.1.1.42). Catalysed by isocitrate dehydrogenase: idh.
* (S)-Malate <=> Fumarate. (S)-Malate <=> Fumarate + H2O (R01082, EC 4.2.1.2). Catalysed by fumarate hydratase, class II: fumC (NITMOv2_2088).
* D-Glucose 1-phosphate <=> alpha-D-Glucose 6-phosphate (R00959, EC 5.4.2.2). Catalysed by phosphoglucomutase: pgm (NITMOv2_2060); phosphomannomutase / phosphoglucomutase: manB_pgm.
* alpha-D-Glucose 6-phosphate <=> beta-D-Glucose 6-phosphate (R02739, EC 5.3.1.9). Catalysed by glucose-6-phosphate isomerase: NITMOv2_0275.
* beta-D-Glucose 6-phosphate <=> D-Glucono-1,5-lactone 6-phosphate. beta-D-Glucose 6-phosphate + NADP+ <=> D-Glucono-1,5-lactone 6-phosphate + NADPH + H+ (R02736, EC 1.1.1.363, 1.1.1.49). Catalysed by glucose-6-phosphate 1-dehydrogenase: zwf1 (NITMOv2_1694), zwf2 (NITMOv2_1987), zwf3 (NITMOv2_2775), zwf4 (NITMOv2_3894).
* D-Glucono-1,5-lactone 6-phosphate <=> 6-Phospho-D-gluconate. D-Glucono-1,5-lactone 6-phosphate + H2O <=> 6-Phospho-D-gluconate (R02035, EC 3.1.1.31). Catalysed by 6-phosphogluconolactonase: NITMOv2_0274.
* 6-Phospho-D-gluconate <=> D-Ribulose 5-phosphate. 6-Phospho-D-gluconate + NADP+ <=> D-Ribulose 5-phosphate + CO2 + NADPH + H+ (R01528, EC 1.1.1.44). Catalysed by 6-phosphogluconate dehydrogenase: gnd (NITMOv2_1695).
* 6-Phospho-D-gluconate <=> D-Ribulose 5-phosphate. 6-Phospho-D-gluconate + NAD+ <=> D-Ribulose 5-phosphate + CO2 + NADH + H+ (R10221, EC 1.1.1.343). Catalysed by 6-phosphogluconate dehydrogenase: gnd.
* beta-D-Glucose 6-phosphate <=> D-Glucono-1,5-lactone 6-phosphate. beta-D-Glucose 6-phosphate + NAD+ <=> D-Glucono-1,5-lactone 6-phosphate + NADH + H+ (R10907, EC 1.1.1.363). Catalysed by glucose-6-phosphate 1-dehydrogenase: zwf1, zwf2, zwf3, zwf4.
* alpha-D-Glucose 6-phosphate <=> beta-D-Fructose 6-phosphate (R02740, EC 5.3.1.9). Catalysed by glucose-6-phosphate isomerase: NITMOv2_0275.
* alpha-D-Glucose 6-phosphate <=> D-Fructose 6-phosphate (R13199, EC 5.3.1.9). Catalysed by glucose-6-phosphate isomerase: NITMOv2_0275.
* D-Glucose 1-phosphate <=> D-Glucose 6-phosphate (R08639, EC 5.4.2.2). Catalysed by phosphoglucomutase: pgm; phosphomannomutase / phosphoglucomutase: manB_pgm.
* D-Glucose 6-phosphate <=> D-Glucose. ATP + D-Glucose <=> ADP + D-Glucose 6-phosphate (R00299, EC 2.7.1.2). Catalysed by glucokinase: glk (NITMOv2_0273).
* D-Glucono-1,5-lactone <=> D-Gluconic acid. D-Glucono-1,5-lactone + H2O <=> D-Gluconic acid (R01519, EC 3.1.1.17). Catalysed by gluconolactonase: NITMOv2_4019, NITMOv2_4020.
* D-Gluconic acid <=> 6-Phospho-D-gluconate. ATP + D-Gluconic acid <=> ADP + 6-Phospho-D-gluconate (R01737, EC 2.7.1.12). Catalysed by gluconokinase: gntK (NITMOv2_4108).
* D-Glucose 6-phosphate <=> D-Fructose 6-phosphate (R00771, EC 5.3.1.9). Catalysed by glucose-6-phosphate isomerase: NITMOv2_0275.
* 1D-myo-Inositol 3-phosphate <=> myo-Inositol. 1D-myo-Inositol 3-phosphate + H2O <=> myo-Inositol + Orthophosphate (R01187, EC 3.1.3.25). Catalysed by myo-inositol-1(or 4)-monophosphatase: NITMOv2_0041, NITMOv2_4820.
* Starch <=> D-Glucose 1-phosphate. Starch + Orthophosphate <=> Amylose + D-Glucose 1-phosphate (R02111, EC 2.4.1.1). Catalysed by glycogen phosphorylase: NITMOv2_1935; 4-alpha-glucanotransferase: malQ (NITMOv2_1162).
* Starch <=> Maltose + Dextrin. Starch <=> Dextrin + Maltose (R02112, EC 3.2.1.1). Catalysed by maltose alpha-D-glucosyltransferase / alpha-amylase: NITMOv2_2860, NITMOv2_3869, treS (NITMOv2_3874).
* Maltodextrin <=> Maltose. Maltodextrin + H2O <=> Maltose (R11262, EC 3.2.1.1). Catalysed by maltose alpha-D-glucosyltransferase / alpha-amylase: NITMOv2_2860, NITMOv2_3869, treS.
* alpha,alpha-Trehalose <=> D-Glucose. alpha,alpha-Trehalose + Orthophosphate <=> D-Glucose + beta-D-Glucose 1-phosphate (R02727, EC 2.4.1.64). Catalysed by alpha,alpha-trehalose phosphorylase: treP (NITMOv2_2003).
* Succinate <=> Succinyl-CoA. ATP + Succinate + CoA <=> ADP + Orthophosphate + Succinyl-CoA (R00405, EC 6.2.1.5). Catalysed by succinyl-CoA synthetase alpha subunit: sucD (NITMOv2_0697); succinyl-CoA synthetase beta subunit: sucC (NITMOv2_0696).
* Succinate <=> Fumarate. Quinone + Succinate <=> Hydroquinone + Fumarate (R02164, EC 1.3.5.1). Catalysed by succinate dehydrogenase flavoprotein subunit: sdhA (NITMOv2_4643); succinate dehydrogenase iron-sulfur subunit: sdhB (NITMOv2_4642); succinate dehydrogenase cytochrome b subunit: sdhC (NITMOv2_4644).
* L-Threonine <=> Glycine. L-Threonine <=> Glycine + Acetaldehyde (R00751, EC 4.1.2.48). Catalysed by threonine aldolase: ltaA (NITMOv2_1698).
* Fe-coproporphyrin III <=> Coproporphyrin III. Fe-coproporphyrin III + 2 H+ <=> Coproporphyrin III + Fe2+ (R11329, EC 4.99.1.9). Catalysed by protoporphyrin/coproporphyrin ferrochelatase: hemH.
* Aminofructose 6-phosphate <=> Iminoerythrose 4-phosphate. Aminofructose 6-phosphate + D-Ribose 5-phosphate <=> Iminoerythrose 4-phosphate + Sedoheptulose 7-phosphate (R06590, EC 2.2.1.1). Catalysed by transketolase: Tktl.
* AMP <=> ADP. ATP + AMP <=> 2 ADP (R00127, EC 2.7.4.3). Catalysed by adenylate kinase: adk (NITMOv2_1227).
* IMP <=> 1-(5'-Phosphoribosyl)-5-formamido-4-imidazolecarboxamide. IMP + H2O <=> 1-(5'-Phosphoribosyl)-5-formamido-4-imidazolecarboxamide (R01127, EC 3.5.4.10). Catalysed by phosphoribosylaminoimidazolecarboxamide formyltransferase / IMP cyclohydrolase: purH (NITMOv2_2046).
* IMP <=> Xanthosine 5'-phosphate. IMP + NAD+ + H2O <=> Xanthosine 5'-phosphate + NADH + H+ (R01130, EC 1.1.1.205). Catalysed by IMP dehydrogenase: guaB (NITMOv2_1343).
* Xanthosine 5'-phosphate <=> Xanthine. Xanthosine 5'-phosphate + Diphosphate <=> Xanthine + 5-Phospho-alpha-D-ribose 1-diphosphate (R02142, EC 2.4.2.8). Catalysed by hypoxanthine phosphoribosyltransferase: hpt (NITMOv2_1779).
* Xanthosine 5'-phosphate <=> Xanthosine. Xanthosine 5'-phosphate + H2O <=> Xanthosine + Orthophosphate (R02719, EC 3.1.3.5). Catalysed by 5'/3'-nucleotidase: surE (NITMOv2_4461).
* L-Asparagine <=> L-Aspartate. L-Asparagine + H2O <=> L-Aspartate + Ammonia (R00485, EC 3.5.1.1). Catalysed by L-asparaginase / beta-aspartyl-peptidase: iaaA (NITMOv2_4633).
* Sulfate <=> Adenylyl sulfate. ATP + Sulfate <=> Diphosphate + Adenylyl sulfate (R00529, EC 2.7.7.4). Catalysed by bifunctional enzyme CysN/CysC: cysNC (NITMOv2_0338); sulfate adenylyltransferase subunit 2: cysD (NITMOv2_0337), cysD (NITMOv2_2964), cysD (NITMOv2_3281).
* L-Asparagine <=> L-Aspartate. ATP + L-Aspartate + L-Glutamine + H2O <=> AMP + Diphosphate + L-Asparagine + L-Glutamate (R00578, EC 6.3.5.4). Catalysed by asparagine synthase (glutamine-hydrolysing): NITMOv2_1798, NITMOv2_1804, NITMOv2_2453, NITMOv2_2634, NITMOv2_2637, NITMOv2_3390, NITMOv2_3394, NITMOv2_3397, asnB (NITMOv2_3400), NITMOv2_3492, asnB (NITMOv2_4388), NITMOv2_4775.
* Ethanol <=> Acetaldehyde. Ethanol + NADP+ <=> Acetaldehyde + NADPH + H+ (R00746, EC 1.1.1.2). Catalysed by alcohol dehydrogenase (NADP+): adhC (NITMOv2_4313).
* Ethanol <=> Acetaldehyde. Ethanol + NAD+ <=> Acetaldehyde + NADH + H+ (R00754, EC 1.1.1.1). Catalysed by alcohol dehydrogenase, propanol-preferring: adh (NITMOv2_4543).
* 5-Phosphoribosylamine <=> 5-Phospho-alpha-D-ribose 1-diphosphate. 5-Phosphoribosylamine + Diphosphate + L-Glutamate <=> L-Glutamine + 5-Phospho-alpha-D-ribose 1-diphosphate + H2O (R01072, EC 2.4.2.14). Catalysed by amidophosphoribosyltransferase: purF (NITMOv2_1314).
* L-Leucine <=> 4-Methyl-2-oxopentanoate. L-Leucine + 2-Oxoglutarate <=> 4-Methyl-2-oxopentanoate + L-Glutamate (R01090, EC 2.6.1.42). Catalysed by branched-chain amino acid aminotransferase: ilvE.
* alpha-D-Glucose <=> beta-D-Glucose (R01602, EC 5.1.3.3). Catalysed by aldose 1-epimerase: NITMOv2_4372.
* beta-D-Glucose <=> beta-D-Glucose 6-phosphate. ATP + beta-D-Glucose <=> ADP + beta-D-Glucose 6-phosphate (R01600, EC 2.7.1.2). Catalysed by glucokinase: glk.
* beta-D-Glucose <=> beta-D-Glucose 6-phosphate. Polyphosphate + beta-D-Glucose <=> Polyphosphate + beta-D-Glucose 6-phosphate (R02187, EC 2.7.1.63). Catalysed by polyphosphate glucokinase: ppgK (NITMOv2_4314).
* alpha-D-Glucose <=> alpha-D-Glucose 6-phosphate. ATP + alpha-D-Glucose <=> ADP + alpha-D-Glucose 6-phosphate (R01786, EC 2.7.1.2). Catalysed by glucokinase: glk.
* alpha-D-Glucose <=> alpha-D-Glucose 6-phosphate. Polyphosphate + alpha-D-Glucose <=> Polyphosphate + alpha-D-Glucose 6-phosphate (R02189, EC 2.7.1.63). Catalysed by polyphosphate glucokinase: ppgK.
* N-Acetylornithine <=> N-Acetyl-L-glutamate 5-semialdehyde. N-Acetylornithine + 2-Oxoglutarate <=> N-Acetyl-L-glutamate 5-semialdehyde + L-Glutamate (R02283, EC 2.6.1.11). Catalysed by acetylornithine/N-succinyldiaminopimelate aminotransferase: argD (NITMOv2_0399).
* 5-Phosphoribosylamine <=> 5'-Phosphoribosylglycinamide. ATP + 5-Phosphoribosylamine + Glycine <=> ADP + Orthophosphate + 5'-Phosphoribosylglycinamide (R04144, EC 6.3.4.13). Catalysed by phosphoribosylamine---glycine ligase: purD (NITMOv2_2047).
* 5'-Phosphoribosylglycinamide <=> 5'-Phosphoribosyl-N-formylglycinamide. 10-Formyltetrahydrofolate + 5'-Phosphoribosylglycinamide <=> Tetrahydrofolate + 5'-Phosphoribosyl-N-formylglycinamide (R04325, EC 2.1.2.2). Catalysed by phosphoribosylglycinamide formyltransferase 1: NITMOv2_1115.
* 5'-Phosphoribosyl-N-formylglycinamide <=> 2-(Formamido)-N1-(5'-phosphoribosyl)acetamidine. ATP + 5'-Phosphoribosyl-N-formylglycinamide + L-Glutamine + H2O <=> ADP + Orthophosphate + 2-(Formamido)-N1-(5'-phosphoribosyl)acetamidine + L-Glutamate (R04463, EC 6.3.5.3). Catalysed by phosphoribosylformylglycinamidine synthase subunit PurS: NITMOv2_1304; phosphoribosylformylglycinamidine synthase subunit PurQ / glutaminase: purQ; phosphoribosylformylglycinamidine synthase subunit PurL: purL (NITMOv2_1313).
* 2-(Formamido)-N1-(5'-phosphoribosyl)acetamidine <=> Aminoimidazole ribotide. ATP + 2-(Formamido)-N1-(5'-phosphoribosyl)acetamidine <=> ADP + Orthophosphate + Aminoimidazole ribotide (R04208, EC 6.3.3.1). Catalysed by phosphoribosylformylglycinamidine cyclo-ligase: purM (NITMOv2_1114).
* Aminoimidazole ribotide <=> 5-Carboxyamino-1-(5-phospho-D-ribosyl)imidazole. ATP + Aminoimidazole ribotide + HCO3- <=> ADP + Orthophosphate + 5-Carboxyamino-1-(5-phospho-D-ribosyl)imidazole (R07404, EC 6.3.4.18). Catalysed by 5-(carboxyamino)imidazole ribonucleotide synthase: purK (NITMOv2_4290).
* 5-Carboxyamino-1-(5-phospho-D-ribosyl)imidazole <=> 1-(5-Phospho-D-ribosyl)-5-amino-4-imidazolecarboxylate (R07405, EC 5.4.99.18). Catalysed by 5-(carboxyamino)imidazole ribonucleotide mutase: purE (NITMOv2_4291).
* 1-(5-Phospho-D-ribosyl)-5-amino-4-imidazolecarboxylate <=> 1-(5'-Phosphoribosyl)-5-amino-4-(N-succinocarboxamide)-imidazole. ATP + 1-(5-Phospho-D-ribosyl)-5-amino-4-imidazolecarboxylate + L-Aspartate <=> ADP + Orthophosphate + 1-(5'-Phosphoribosyl)-5-amino-4-(N-succinocarboxamide)-imidazole (R04591, EC 6.3.2.6). Catalysed by phosphoribosylaminoimidazole-succinocarboxamide synthase: purC (NITMOv2_1302).
* 1-(5'-Phosphoribosyl)-5-amino-4-(N-succinocarboxamide)-imidazole <=> 1-(5'-Phosphoribosyl)-5-amino-4-imidazolecarboxamide. 1-(5'-Phosphoribosyl)-5-amino-4-(N-succinocarboxamide)-imidazole <=> Fumarate + 1-(5'-Phosphoribosyl)-5-amino-4-imidazolecarboxamide (R04559, EC 4.3.2.2). Catalysed by adenylosuccinate lyase: purB (NITMOv2_1300).
* 1-(5'-Phosphoribosyl)-5-amino-4-imidazolecarboxamide <=> 1-(5'-Phosphoribosyl)-5-formamido-4-imidazolecarboxamide. 10-Formyltetrahydrofolate + 1-(5'-Phosphoribosyl)-5-amino-4-imidazolecarboxamide <=> Tetrahydrofolate + 1-(5'-Phosphoribosyl)-5-formamido-4-imidazolecarboxamide (R04560, EC 2.1.2.3). Catalysed by phosphoribosylaminoimidazolecarboxamide formyltransferase / IMP cyclohydrolase: purH.
* 2-Octaprenyl-6-methoxy-1,4-benzoquinone <=> 2-Octaprenyl-3-methyl-6-methoxy-1,4-benzoquinone. 2-Octaprenyl-6-methoxy-1,4-benzoquinone + S-Adenosyl-L-methionine <=> 2-Octaprenyl-3-methyl-6-methoxy-1,4-benzoquinone + S-Adenosyl-L-homocysteine (R04990). Catalysed by demethylmenaquinone methyltransferase / 2-methoxy-6-polyprenyl-1,4-benzoquinol methylase: ubiE.
* Ethanol <=> Acetaldehyde. Ethanol + 2 Ferricytochrome c <=> 2 Ferrocytochrome c + Acetaldehyde + 2 H+ (R05198, EC 1.1.2.8). Catalysed by alcohol dehydrogenase (cytochrome c): adh (NITMOv2_2763).
* Diplopterol <=> Squalene. Squalene + H2O <=> Diplopterol (R07323, EC 4.2.1.129). Catalysed by squalene-hopene/tetraprenyl-beta-curcumene cyclase: shc (NITMOv2_0719).
* UDP-glucose <=> D-Glucose 1-phosphate. UTP + D-Glucose 1-phosphate <=> Diphosphate + UDP-glucose (R00289, EC 2.7.7.9). Catalysed by UTP--glucose-1-phosphate uridylyltransferase: galU (NITMOv2_3541).
* Sucrose <=> D-Fructose. Sucrose + H2O <=> D-Fructose + D-Glucose (R00801, EC 3.2.1.20). Catalysed by alpha-glucosidase: malL (NITMOv2_2861), aglA (NITMOv2_3867).
* UDP-glucose <=> alpha,alpha'-Trehalose 6-phosphate. UDP-glucose + alpha-D-Glucose 6-phosphate <=> UDP + alpha,alpha'-Trehalose 6-phosphate (R02737, EC 2.4.1.15). Catalysed by trehalose 6-phosphate synthase/phosphatase: NITMOv2_2494.
* alpha,alpha'-Trehalose 6-phosphate <=> alpha,alpha-Trehalose. alpha,alpha'-Trehalose 6-phosphate + H2O <=> alpha,alpha-Trehalose + Orthophosphate (R02778, EC 3.1.3.12). Catalysed by trehalose 6-phosphate phosphatase: NITMOv2_2495; trehalose 6-phosphate synthase/phosphatase: NITMOv2_2494.
* Prephytoene diphosphate <=> all-trans-Phytoene + Diphosphate (R07270, EC 2.5.1.32). Catalysed by 15-cis-phytoene synthase: crtB.
* Enzyme N6-(dihydrolipoyl)lysine + NAD+ <=> Enzyme N6-(lipoyl)lysine + NADH + H+ (R07618, EC 1.8.1.4). Catalysed by dihydrolipoyl dehydrogenase: lpd.

[Other genes on the map]
* ppdK (NITMOv2_3191): Pyruvate, phosphate dikinase [K01006; EC 2.7.9.1]
* plsX (NITMOv2_0656): Phosphate acyltransferase [K03621; EC 2.3.1.274]
* NITMOv2_0476: hypothetical protein [K28013; EC 4.3.1.12]

[Modules complete in this genome]
* Lysine biosynthesis, DAP aminotransferase pathway, aspartate => lysine (M00527)
* Valine/isoleucine biosynthesis, pyruvate => valine / 2-oxobutanoate => isoleucine (M00019)
* Cysteine biosynthesis, serine => cysteine (M00021)
* Tryptophan biosynthesis, chorismate => tryptophan (M00023)
* Pantothenate biosynthesis, valine/L-aspartate => pantothenate (M00119)
* Threonine biosynthesis, aspartate => homoserine => threonine (M00018)
* Trehalose biosynthesis, D-glucose-1P => trehalose (M00565)
* Leucine biosynthesis, 2-oxoisovalerate => 2-oxoisocaproate (M00432)
* dTDP-L-Rha biosynthesis, Glc-1P => dTDP-L-Rha (M00793)
* Ornithine-ammonia cycle (M00978)
